Valine, leucine, and isoleucine metabolism in Escherichia coli PA10
Subsystem of AGORA2 Escherichia coli PA10, a genome-scale metabolic model of Escherichia coli PA10, version 2.01. It holds 29 reactions and 28 genes.

1. acyl-CoA dehydrogenase (Isobutiryl-CoA), EC 1.3.8.1
   2 isobutyryl-CoA(4-) + O2 -> 2 2-Methylprop-2-enoyl-CoA + 2 H2O  (cytosol)
   Genes: ECPA10_RS01710

2. dihydroxy-acid dehydratase (2,3-dihydroxy-3-methylbutanoate), EC 4.2.1.9
   (R)-2,3-Dihydroxy-3-methylbutanoate -> 3-methyl-2-oxobutanoate + H2O  (cytosol)
   Genes: 1005494.3.4765.peg

3. 3-methyl-2-oxobutanoate synthase, EC 2.3.3.13, 4.1.3.12
   3-Carboxy-3-hydroxy-4-methylpentanoate + CoA + H+ <-> 3-methyl-2-oxobutanoate + Acetyl-CoA + H2O  (cytosol)
   Genes: 1005494.3.134.peg

4. Valine Transaminase, EC 2.6.1.42, 2.6.1.6
   2-Oxoglutarate + L-valine <-> 3-methyl-2-oxobutanoate + L-glutamate  (cytosol)
   Genes: 1005494.3.4764_18.peg

5. Valine-pyruvate aminotransferase, reversible, EC 2.6.1.66
   Pyruvate + L-valine <-> 3-methyl-2-oxobutanoate + L-alanine  (cytosol)
   Genes: 1005494.3.4533.peg

6. Isoleucine Transaminase, EC 2.6.1.42
   2-Oxoglutarate + L-isoleucine <-> 3-methyl-2-oxopentanoate + L-glutamate  (cytosol)
   Genes: 1005494.3.4764_18.peg

7. 2-oxoisovalerate dehydrogenase (acylating; 3-methyl-2-oxopentanoate), EC 1.2.1.25
   3-methyl-2-oxopentanoate + CoA + NAD+ -> 2-methylbutanoyl-CoA(4-) + CO2 + NADH  (cytosol)

8. (S)-2-methylbutanoyl-CoA:oxygen 2,3-oxidoreductase, EC 1.3.8.1
   2 2-methylbutanoyl-CoA(4-) + O2 -> 2 2-methylcrotonoyl-CoA(4-) + 2 H2O  (cytosol)
   Genes: ECPA10_RS01710

9. Leucine Transaminase, EC 2.6.1.42, 2.6.1.6, 2.6.1.67
   2-Oxoglutarate + L-leucine <-> 4-methyl-2-oxopentanoate + L-glutamate  (cytosol)
   Genes: 1005494.3.4764_18.peg

10. 2-oxoisovalerate dehydrogenase (acylating; 4-methyl-2-oxopentaoate), EC 1.2.1.25
   4-methyl-2-oxopentanoate + CoA + NAD+ <-> CO2 + Isovaleryl-CoA + NADH  (cytosol)

11. 3 hydroxyisobutyrate dehydrogenase, EC 1.1.1.31
   3-hydroxy-2-methylpropanoate + NAD+ -> 2-methyl-3-oxopropanoate + H+ + NADH  (cytosol)
   Genes: ECPA10_RS17740 or ECPA10_RS26630

12. (2R,3S)-3-methylmalate:NAD+ oxidoreductase
   D-erythro-3-Methylmalate + NAD+ -> 2-Oxobutanoate + CO2 + NADH  (cytosol)
   Genes: 1005494.3.133.peg

13. (S)-2-Aceto-2-hydroxybutanoate pyruvate-lyase (carboxylating), EC 2.2.1.6
   2-Oxobutanoate + Hydroxy ethyl Thiamin diphosphate <-> (S)-2-Aceto-2-hydroxybutanoate + Thiamine diphosphate  (cytosol)
   Genes: 1005494.3.136_6.peg or 1005494.3.137_7.peg or 1005494.3.4677_7.peg or 1005494.3.4678_6.peg or 1005494.3.4762_6.peg or 1005494.3.4763_7.peg

14. (S)-2-Aceto-2-hydroxybutanoate isomerase, EC 1.1.1.86, 5.4.99.3
   (S)-2-Aceto-2-hydroxybutanoate <-> (R)-3-Hydroxy-3-methyl-2-oxopentanoate  (cytosol)
   Genes: ECPA10_RS26260

15. (R)-2,3-Dihydroxy-3-methylpentanoate:NADP+ oxidoreductase, EC 1.1.1.86
   (R)-2,3-Dihydroxy-3-methylpentanoate + NADP+ <-> (R)-3-Hydroxy-3-methyl-2-oxopentanoate + H+ + NADPH  (cytosol)
   Genes: ECPA10_RS26260

16. ketol-acid reductoisomerase (2-Acetolactate), EC 1.1.1.86
   (S)-2-Aceto-2-hydroxybutanoate + H+ + NADPH <-> (R)-2,3-Dihydroxy-3-methylpentanoate + NADP+  (cytosol)
   Genes: 1005494.3.4768.peg

17. Dihydroxy-acid dehydratase (2,3-dihydroxy-3-methylpentanoate), EC 4.2.1.9
   (R)-2,3-Dihydroxy-3-methylpentanoate -> 3-methyl-2-oxopentanoate + H2O  (cytosol)
   Genes: 1005494.3.4765.peg

18. pyruvatethiamin diphosphate acetaldehydetransferase, EC 2.2.1.6
   H+ + Pyruvate + Thiamine diphosphate -> CO2 + Hydroxy ethyl Thiamin diphosphate  (cytosol)
   Genes: ((ECPA10_RS26230 or ECPA10_RS25720 or ECPA10_RS00770) and (ECPA10_RS00775 or ECPA10_RS25715 or ECPA10_RS26235)) or ECPA10_RS00955

19. 2-Acetolactate pyruvate-lyase (carboxylating), EC 2.2.1.6
   (S)-2-Acetolactate + Thiamine diphosphate <-> Hydroxy ethyl Thiamin diphosphate + Pyruvate  (cytosol)
   Genes: 1005494.3.136_6.peg or 1005494.3.137_7.peg or 1005494.3.4677_7.peg or 1005494.3.4678_6.peg or 1005494.3.4762_6.peg or 1005494.3.4763_7.peg

20. Lipoamide synthase, EC 1.2.4.1
   S-Acetyldihydrolipoamide + Thiamine diphosphate -> Hydroxy ethyl Thiamin diphosphate + lipoamide  (cytosol)
   Genes: ECPA10_RS00955

21. 3-isopropylmalate dehydrogenase (EC 1.1.1.85)
   3-Carboxy-2-hydroxy-4-methylpentanoate + NAD+ <-> 3-Carboxy-4-methyl-2-oxopentanoate + H+ + NADH  (cytosol)
   Genes: 1005494.3.133.peg

22. 2-Oxo-4-methyl-3-carboxypentanoate decarboxylation, EC 1.1.1.85
   3-Carboxy-4-methyl-2-oxopentanoate + H+ -> 4-methyl-2-oxopentanoate + CO2  (cytosol)

23. 3-isopropylmalate dehydratase, EC 4.2.1.33
   3-Carboxy-2-hydroxy-4-methylpentanoate <-> 2-Isopropylmaleate + H2O  (cytosol)
   Genes: 1005494.3.131_16.peg or 1005494.3.132_15.peg

24. 2-isopropylmalate hydratase, EC 4.2.1.33
   2-Isopropylmaleate + H2O <-> 3-Carboxy-3-hydroxy-4-methylpentanoate  (cytosol)
   Genes: 1005494.3.131_16.peg or 1005494.3.132_15.peg

25. ketol-acid reductoisomerase (2,3-dihydroxy-3-methylbutanoate), EC 1.1.1.86
   (R)-2,3-Dihydroxy-3-methylbutanoate + NADP+ <-> (S)-2-Acetolactate + H+ + NADPH  (cytosol)
   Genes: 1005494.3.4768.peg

26. (S)-2-Acetolactate isomerase, EC 5.4.99.3, 1.1.1.86
   (S)-2-Acetolactate <-> 2-Oxo-3-hydroxyisovalerate  (cytosol)
   Genes: 1005494.3.4768.peg

27. ketol-acid reductoisomerase (2,3-dihydroxy-3-methylbutanoate), EC 1.1.1.86
   (R)-2,3-Dihydroxy-3-methylbutanoate + NADP+ <-> 2-Oxo-3-hydroxyisovalerate + H+ + NADPH  (cytosol)
   Genes: 1005494.3.4768.peg

28. 2-Methylacetyl-CoA thiolase, EC 2.3.1.16
   2-methylacetoacetyl-CoA(4-) + CoA -> Acetyl-CoA + Propanoyl-CoA  (cytosol)
   Genes: ECPA10_RS26625 or ECPA10_RS17745

29. Methylmalonyl Coenzyme A Decarboxylase, EC 4.1.1.9
   H+ + (S)-methylmalonyl-CoA(5-) -> CO2 + Propanoyl-CoA  (cytosol)
   Genes: ECPA10_RS21365